Ubiquinone and other terpenoid-quinone biosynthesis in Gemmiger sp. An120
Subsystem of 1965549.0 (lanl/friendlyNets), a genome-scale metabolic model of Gemmiger sp. An120. It holds 11 reactions and 4 genes.
The model file names no subsystems; reactions are grouped by the subsystem or pathway that their identifiers have in BiGG, VMH, KEGG or MetaCyc, so a group may be only a fragment of its pathway.

- 2-Oxoglutarate + L-Tyrosine <-> L-Glutamate + p-hydroxyphenylpyruvate in the cytosol. L-Tyrosine:2-oxoglutarate aminotransferase (EC 2.6.1.1, 2.6.1.5, 2.6.1.57), encoded by WP_087170652.1 or WP_087170990.1 or WP_087170403.1 or WP_087171155.1 or WP_087170652.1 or WP_087170652.1.
- Chorismate -> 4-Hydroxybenzoate + Pyruvate in the cytosol. chorismate pyruvate-lyase (4-hydroxybenzoate-forming) (EC 4.1.3.40), no gene assigned.
- 4-Hydroxybenzoate + Farnesylfarnesylgeraniol -> 3-Octaprenyl-4-hydroxybenzoate + PPi + H+ in the cytosol. all-trans-octaprenyl-diphosphate:4-hydroxybenzoate 3-octaprenyltransferase (EC 2.5.1.-, 2.5.1.39), no gene assigned.
- Chorismate -> Isochorismate in the cytosol. Chorismate hydroxymutase (EC 5.4.4.2, 5.4.99.6), no gene assigned.
- Isochorismate + 2-Oxoglutarate + H+ -> CO2 + 2-Succinyl-5-enolpyruvyl-6-hydroxy-3-cyclohexene-1-carboxylate in the cytosol. 2-succinyl-5-enolpyruvyl-6-hydroxy-3-cyclohexene-1-carboxylate synthase (EC 2.2.1.9), no gene assigned.
- 2-Succinyl-5-enolpyruvyl-6-hydroxy-3-cyclohexene-1-carboxylate -> SHCHC + Pyruvate in the cytosol. 2-succinyl-6-hydroxy-2,4-cyclohexadiene-1-carboxylate synthase (EC 4.2.99.20), no gene assigned.
- SHCHC -> H2O + Succinylbenzoate in the cytosol. (1R,6R)-6-hydroxy-2-succinylcyclohexa-2,4-diene-1-carboxylate hydrolyase (2-succinylbenzoate-forming) (EC 4.2.1.113), no gene assigned.
- Succinylbenzoate + ATP + CoA -> PPi + AMP + H+ + Succinylbenzoyl-CoA in the cytosol. O-Succinylbenzoate:CoA ligase (AMP-forming) (EC 6.2.1.26), no gene assigned.
- 2-Octaprenyl-6-methoxyphenol + NADPH + O2 -> H2O + NADP + H+ + 2-Octaprenyl-6-methoxy-1,4-benzoquinone in the cytosol. rxn03396 (EC 1.14.13.-), no gene assigned.
- 2-Octaprenyl-6-methoxy-1,4-benzoquinone + S-Adenosyl-L-methionine -> 2-Octaprenyl-3-methyl-6-methoxy-1,4-benzoquinone + S-Adenosyl-homocysteine + H+ in the cytosol. rxn03397_c0 (EC 2.1.1.201), no gene assigned.
- NADPH + O2 + H+ + 2-Octaprenyl-3-methyl-6-methoxy-1,4-benzoquinone -> 2-Octaprenyl-3-methyl-5-hydroxy-6-methoxy-1,4-benzoquinone + H2O + NADP in the cytosol. 2-Octaprenyl-3-methyl-6-methoxy-1,4-benzoquinone ,NADPH2:oxygen oxidoreductase (EC 1.14.13.-), no gene assigned.